Cofactor and Prosthetic Group Biosynthesis in an organism or community that the file does not name
Subsystem of JB_bin_12_pep (JianfengLiu1/Biohydrogen_GEMs_iMeta), a genome-scale metabolic model of an organism or community that the file does not name. It holds 56 reactions and 21 genes.
The model file names no subsystems; reactions are grouped by the subsystem or pathway that their identifiers have in BiGG, VMH, KEGG or MetaCyc, so a group may be only a fragment of its pathway.

1. S-adenosylmethione:2-demethylmenaquinone methyltransferase (AMMQT8_2)
   2-Demethylmenaquinone 8 + S-Adenosyl-L-methionine => S-Adenosyl-L-homocysteine + H+ + Menaquinone 8  (cytosol)

2. L-aspartate oxidase (ASPO4_1)
   L-Aspartate + Menaquinone 8 => Iminoaspartate + Menaquinol 8  (cytosol)

3. Quinolinate synthase (QULNS), EC 2.5.1.72
   Dihydroxyacetone phosphate + Iminoaspartate => 2 H2O + Phosphate + Quinolinate  (cytosol)

4. Nicotinate-nucleotide diphosphorylase (carboxylating) (NNDPR), EC 2.4.2.19
   Quinolinate + 2 H+ + 5-Phospho-alpha-D-ribose 1-diphosphate => CO2 + Nicotinate D-ribonucleotide + Diphosphate  (cytosol)

5. Glutathione oxidoreductase (GTHOr), EC 1.8.1.7
   Oxidized glutathione + H+ + Nicotinamide adenine dinucleotide phosphate - reduced <=> 2 Reduced glutathione + Nicotinamide adenine dinucleotide phosphate  (cytosol)
   Genes: JB_bin_12_GM000329

6. GTP cyclohydrolase I (GTPCI), EC 3.5.4.16
   GTP + H2O => 2-Amino-4-hydroxy-6-(erythro-1,2,3-trihydroxypropyl)dihydropteridine triphosphate + Formate + H+  (cytosol)

7. Dihydroneopterin triphosphate pyrophosphatase (DNTPPA), EC 3.6.1.67
   2-Amino-4-hydroxy-6-(erythro-1,2,3-trihydroxypropyl)dihydropteridine triphosphate + H2O => Dihydroneopterin monophosphate + H+ + Diphosphate  (cytosol)
   Genes: JB_bin_12_GM001411

8. Dihydroneopterin monophosphate dephosphorylase (DNMPPA), EC 3.6.1.-
   Dihydroneopterin monophosphate + H2O => Dihydroneopterin + Phosphate  (cytosol)
   Genes: JB_bin_12_GM001411

9. GTP diphosphokinase (GTPDPK), EC 2.7.6.5
   ATP + GTP => AMP + Guanosine 3'-diphosphate 5'-triphosphate + H+  (cytosol)
   Genes: JB_bin_12_GM000978

10. Guanosine 3'-diphosphate 5'-triphosphate 3'-diphosphatase (GDPTPDP), EC 3.1.7.2
   Guanosine 3'-diphosphate 5'-triphosphate + H2O => GTP + Diphosphate  (cytosol)

11. Lipoyl-adenylate protein ligase (LIPAMPL)
   Lipoyl-AMP => AMP + Lipoate (protein bound)  (cytosol)
   Genes: JB_bin_12_GM000709 or JB_bin_12_GM001051

12. L threonine kinase (LTHRK), EC 2.7.1.177
   ATP + L-Threonine => ADP + H+ + L-Threonine O-3-phosphate  (cytosol)
   Genes: JB_bin_12_GM001369

13. NAD kinase (NADK), EC 2.7.1.23
   ATP + Nicotinamide adenine dinucleotide => ADP + H+ + Nicotinamide adenine dinucleotide phosphate  (cytosol)
   Genes: JB_bin_12_GM000865

14. NAD synthase (nh3) (NADS1), EC 6.3.1.5, 6.3.5.1
   ATP + Deamino-NAD+ + Ammonium => AMP + H+ + Nicotinamide adenine dinucleotide + Diphosphate  (cytosol)
   Genes: JB_bin_12_GM000614

15. Nicotinamide-nucleotide adenylyltransferase (NMNAT), EC 2.7.7.1, 2.7.7.18
   ATP + H+ + NMN => Nicotinamide adenine dinucleotide + Diphosphate  (cytosol)
   Genes: JB_bin_12_GM000230

16. Nicotinamidase (NNAM), EC 3.5.1.19
   H2O + Nicotinamide => Nicotinate + Ammonium  (cytosol)

17. Nicotinic acid mononucleotide pyrophosphorylase (NAMNPP), EC 6.3.4.21
   ATP + H2O + Nicotinate + 5-Phospho-alpha-D-ribose 1-diphosphate => ADP + Nicotinate D-ribonucleotide + Phosphate + Diphosphate  (cytosol)

18. Naphthoate synthase (NPHS), EC 4.1.3.36
   O-Succinylbenzoyl-CoA => Coenzyme A + 1,4-Dihydroxy-2-naphthoate  (cytosol)

19. PDBL_4
   Dihydroxyacetone phosphate + L-Glutamine + Alpha-D-Ribose 5-phosphate => L-Glutamate + 3 H2O + H+ + Phosphate + Pyridoxal 5'-phosphate  (cytosol)

20. Dihydrofolate synthase (DHFS), EC 6.3.2.12, 6.3.2.17
   ATP + Dihydropteroate + L-Glutamate => ADP + 7,8-Dihydrofolate + H+ + Phosphate  (cytosol)
   Genes: JB_bin_12_GM000464

21. Dihydrofolate reductase (DHFR), EC 1.5.1.3
   7,8-Dihydrofolate + H+ + Nicotinamide adenine dinucleotide phosphate - reduced <=> Nicotinamide adenine dinucleotide phosphate + 5,6,7,8-Tetrahydrofolate  (cytosol)
   Genes: JB_bin_12_GM000517 or JB_bin_12_GM001317

22. Glutamyl-tRNA synthetase (GLUTRS), EC 6.1.1.17, 6.1.1.24
   ATP + L-Glutamate + TRNA (Glu) => AMP + L-Glutamyl-tRNA(Glu) + Diphosphate  (cytosol)
   Genes: JB_bin_12_GM001017

23. Glutamyl-tRNA reductase (GLUTRR), EC 1.2.1.70
   L-Glutamyl-tRNA(Glu) + H+ + Nicotinamide adenine dinucleotide phosphate - reduced => L-Glutamate 1-semialdehyde + Nicotinamide adenine dinucleotide phosphate + TRNA (Glu)  (cytosol)

24. GSEALD
   L-Glutamate 1-semialdehyde + H2O + Nicotinamide adenine dinucleotide phosphate => L-Glutamate + 2 H+ + Nicotinamide adenine dinucleotide phosphate - reduced  (cytosol)

25. Phosphomethylpyrimidine kinase (PMPK), EC 2.7.4.7
   4-Amino-2-methyl-5-phosphomethylpyrimidine + ATP => 2-Methyl-4-amino-5-hydroxymethylpyrimidine diphosphate + ADP  (cytosol)
   Genes: JB_bin_12_GM001122

26. Thiamine-phosphate diphosphorylase (TMPPP), EC 2.5.1.3
   2-Methyl-4-amino-5-hydroxymethylpyrimidine diphosphate + 4-Methyl-5-(2-phosphoethyl)-thiazole + H+ => Diphosphate + Thiamin monophosphate  (cytosol)

27. 4-aminobenzoate synthase (ADCL), EC 4.1.3.38
   4-amino-4-deoxychorismate => 4-Aminobenzoate + H+ + Pyruvate  (cytosol)

28. 1-deoxy-D-xylulose 5-phosphate synthase (DXPS), EC 2.2.1.7
   Glyceraldehyde 3-phosphate + H+ + Pyruvate => CO2 + 1-deoxy-D-xylulose 5-phosphate  (cytosol)

29. 1-deoxy-D-xylulose reductoisomerase (DXPRIi), EC 1.1.1.267
   1-deoxy-D-xylulose 5-phosphate + H+ + Nicotinamide adenine dinucleotide phosphate - reduced => 2-C-methyl-D-erythritol 4-phosphate + Nicotinamide adenine dinucleotide phosphate  (cytosol)

30. 2-C-methyl-D-erythritol 4-phosphate cytidylyltransferase (MEPCT), EC 2.7.7.60
   2-C-methyl-D-erythritol 4-phosphate + CTP + H+ => 4-(cytidine 5'-diphospho)-2-C-methyl-D-erythritol + Diphosphate  (cytosol)

31. 4-(cytidine 5'-diphospho)-2-C-methyl-D-erythritol kinase (CDPMEK), EC 2.7.1.148
   4-(cytidine 5'-diphospho)-2-C-methyl-D-erythritol + ATP => 2-phospho-4-(cytidine 5'-diphospho)-2-C-methyl-D-erythritol + ADP + H+  (cytosol)
   Genes: JB_bin_12_GM000428

32. 2-C-methyl-D-erythritol 2,4-cyclodiphosphate synthase (MECDPS), EC 4.6.1.12
   2-phospho-4-(cytidine 5'-diphospho)-2-C-methyl-D-erythritol => 2-C-methyl-D-erythritol 2,4-cyclodiphosphate + CMP  (cytosol)

33. 2C-methyl-D-erythritol 2,4 cyclodiphosphate dehydratase (MECDPDH2)
   2-C-methyl-D-erythritol 2,4-cyclodiphosphate + Nicotinamide adenine dinucleotide - reduced => 1-hydroxy-2-methyl-2-(E)-butenyl 4-diphosphate + H2O + Nicotinamide adenine dinucleotide  (cytosol)

34. 1-hydroxy-2-methyl-2-(E)-butenyl 4-diphosphate reductase (dmpp) (DMPPS), EC 1.17.1.2
   1-hydroxy-2-methyl-2-(E)-butenyl 4-diphosphate + H+ + Nicotinamide adenine dinucleotide - reduced => Dimethylallyl diphosphate + H2O + Nicotinamide adenine dinucleotide  (cytosol)
   Genes: JB_bin_12_GM001414

35. Dimethylallyltranstransferase (DMATT), EC 2.5.1.1
   Dimethylallyl diphosphate + Isopentenyl diphosphate => Geranyl diphosphate + Diphosphate  (cytosol)
   Genes: JB_bin_12_GM001183

36. Geranyltranstransferase (GRTT), EC 2.5.1.10
   Geranyl diphosphate + Isopentenyl diphosphate => Farnesyl diphosphate + Diphosphate  (cytosol)
   Genes: JB_bin_12_GM001183

37. Undecaprenyl diphosphate synthase (UDCPDPS), EC 2.5.1.31
   Farnesyl diphosphate + 8 Isopentenyl diphosphate + H+ => 8 Diphosphate + Undecaprenyl diphosphate  (cytosol)
   Genes: JB_bin_12_GM001244 or (JB_bin_12_GM000405 and JB_bin_12_GM001244)

38. 1-hydroxy-2-methyl-2-(E)-butenyl 4-diphosphate reductase (ipdp) (IPDPS), EC 1.17.1.2
   1-hydroxy-2-methyl-2-(E)-butenyl 4-diphosphate + H+ + Nicotinamide adenine dinucleotide - reduced => H2O + Isopentenyl diphosphate + Nicotinamide adenine dinucleotide  (cytosol)
   Genes: JB_bin_12_GM001414

39. 3-methyl-2-oxobutanoate hydroxymethyltransferase (MOHMT), EC 2.1.2.11
   3-Methyl-2-oxobutanoate + H2O + 5,10-Methylenetetrahydrofolate => 2-Dehydropantoate + 5,6,7,8-Tetrahydrofolate  (cytosol)

40. 2-dehydropantoate 2-reductase (DPR), EC 1.1.1.169
   2-Dehydropantoate + H+ + Nicotinamide adenine dinucleotide phosphate - reduced => (R)-Pantoate + Nicotinamide adenine dinucleotide phosphate  (cytosol)

41. Phosphopantothenoylcysteine decarboxylase (PPCDC), EC 4.1.1.36
   N-((R)-4-Phosphopantothenoyl)-L-cysteine + H+ => Pantetheine 4'-phosphate + CO2  (cytosol)

42. Aspartate 1-decarboxylase (ASP1DC), EC 4.1.1.11, 4.1.1.15
   L-Aspartate + H+ => Beta-Alanine + CO2  (cytosol)

43. 3,4-Dihydroxy-2-butanone-4-phosphate synthase (DB4PS), EC 4.1.99.12
   D-Ribulose 5-phosphate => 3,4-dihydroxy-2-butanone 4-phosphate + Formate + H+  (cytosol)

44. Riboflavin synthase (RBFSa), EC 2.5.1.78, 2.5.1.9
   4-(1-D-Ribitylamino)-5-aminouracil + 3,4-dihydroxy-2-butanone 4-phosphate => 6,7-Dimethyl-8-(1-D-ribityl)lumazine + 2 H2O + Phosphate  (cytosol)

45. Riboflavin synthase (RBFSb), EC 2.5.1.9
   2 6,7-Dimethyl-8-(1-D-ribityl)lumazine => 4-(1-D-Ribitylamino)-5-aminouracil + Riboflavin C17H20N4O6  (cytosol)

46. Riboflavin kinase (RBFK), EC 2.7.1.26
   ATP + Riboflavin C17H20N4O6 => ADP + FMN C17H19N4O9P + H+  (cytosol)
   Genes: JB_bin_12_GM001328

47. FMN adenylyltransferase (FMNAT), EC 2.7.7.2
   ATP + FMN C17H19N4O9P + H+ => Flavin adenine dinucleotide oxidized + Diphosphate  (cytosol)
   Genes: JB_bin_12_GM001328

48. L-aspartate oxidase (ASPO5_1), EC 1.5.99
   L-Aspartate + Fumarate => Iminoaspartate + Succinate  (cytosol)

49. Chorismate pyruvate lyase (CHRPL), EC 4.1.3.40
   Chorismate => 4-Hydroxybenzoate + Pyruvate  (cytosol)

50. GTP cyclohydrolase II (25drapp) (GTPCII2), EC 3.5.4.25
   GTP + 3 H2O => 2,5-Diamino-6-(ribosylamino)-4-(3H)-pyrimidinone 5'-phosphate + Formate + 2 H+ + Diphosphate  (cytosol)

51. Diaminohydroxyphosphoribosylaminopryrimidine deaminase (25drapp) (DHPPDA2), EC 3.5.4.26
   2,5-Diamino-6-(ribosylamino)-4-(3H)-pyrimidinone 5'-phosphate + H2O + H+ => 5-Amino-6-(5'-phosphoribosylamino)uracil + Ammonium  (cytosol)

52. 5-amino-6-(5-phosphoribosylamino)uracil reductase (APRAUR), EC 1.1.1.193
   5-Amino-6-(5'-phosphoribosylamino)uracil + H+ + Nicotinamide adenine dinucleotide phosphate - reduced => 5-Amino-6-(5'-phosphoribitylamino)uracil + Nicotinamide adenine dinucleotide phosphate  (cytosol)

53. Pyrimidine phosphatase (PMDPHT), EC 3.1.3.-, 3.1.3.104
   5-Amino-6-(5'-phosphoribitylamino)uracil + H2O => 4-(1-D-Ribitylamino)-5-aminouracil + Phosphate  (cytosol)

54. Pyridoxine 5'-phosphate oxidase (anaerboic (PDX5PO2)
   Nicotinamide adenine dinucleotide + Pyridoxine 5'-phosphate => H+ + Nicotinamide adenine dinucleotide - reduced + Pyridoxal 5'-phosphate  (cytosol)

55. 4-Hydroxy-L-threonine kinase (4HTHRK), EC 2.7.1
   4-Hydroxy-L-threonine + ATP => ADP + H+ + O-Phospho-4-hydroxy-L-threonine  (cytosol)

56. 4-Hydroxy-L-threonine synthase (4HTHRS), EC 4.2.3.1
   H2O + O-Phospho-4-hydroxy-L-threonine => 4-Hydroxy-L-threonine + Phosphate  (cytosol)
   Genes: JB_bin_12_GM000585